Organism: Saccharomyces cerevisiae
Category: Metabolic

Reactions
1. Hydrogen Ion + Glycerone phosphate + NADPH => NADP + Glycerol 3-phosphate
2. (2E)-Hexadecenoyl-CoA + Glycerol 3-phosphate => Coenzyme A + 1-palmitoylglycerol 3-phosphate; catalyst: Glycerol-3-phosphate O-acyltransferase (GPT2, SCT1)
3. Palmityl-CoA + 1-palmitoylglycerol 3-phosphate => Coenzyme A + PA(10:0/16:1(11Z)); catalyst: oleoyl-CoA: lysophosphatidate acyltransferase (LOA1, ALE1, TGL4, SLC1, TGL5)
4. Transport: PA(10:0/16:1(11Z)) [Endoplasmic Reticulum] => PA(10:0/16:1(11Z)) [Mitochondrial Outer Membrane]; transporter: ERMES COMPLEX (MMM1, MDM12, MDM10, MDM34)
5. Transport: PA(10:0/16:1(11Z)) [Mitochondrial Outer Membrane] => PA(10:0/16:1(11Z)) [Inner Membrane]; transporter: Ups1/Mdm35p heterodimer (UPS1, MDM35)
6. PA(10:0/16:1(11Z)) + Cytidine triphosphate + Hydrogen Ion => Pyrophosphate + CDP-DG(10:0/16:1(11Z)); catalyst: Phosphatidate cytidylyltransferase (CDS1, TAM41); EC 2.7.7.41
7. CDP-DG(10:0/16:1(11Z)) + Glycerol 3-phosphate => Cytidine monophosphate + PGP(16:0/16:0) + Hydrogen Ion; catalyst: CDP-diacylglycerol--glycerol-3-phosphate 3-phosphatidyltransferase (PGS1); EC 2.7.8.5
8. Water + PGP(16:0/16:0) => PG(16:0/16:0) + Phosphate; catalyst: Phosphatidylglycerophosphatase GEP4, mitochondrial (GEP4); EC 3.1.3.27
9. PG(16:0/16:0) + CDP-DG(20:1(11Z)/26:0) => Cytidine monophosphate + Hydrogen Ion + CL(10:0/16:1(11Z)/20:1(11Z)/26:0); catalyst: Cardiolipin synthase (CMP-forming) (CRD1); EC 2.7.8.41
10. CL(10:0/16:1(11Z)/20:1(11Z)/26:0) => CL(10:0/16:1(11Z)/20:1(11Z)/26:0) (the change is not specified)
11. CL(10:0/16:1(11Z)/20:1(11Z)/26:0) => 1-MLCL(0:0/16:0/16:0/16:0); catalyst: lipase Cldp1 (CENPK1137D_3078)
12. 1-MLCL(0:0/16:0/16:0/16:0) => 2-MLCL(16:0/16:0/16:0/0:0)
13. 2-MLCL(16:0/16:0/16:0/0:0) => 2-MLCL(16:0/16:0/16:0/0:0) (the change is not specified)
14. 2-MLCL(16:0/16:0/16:0/0:0) => CL(10:0/16:1(11Z)/20:1(11Z)/26:0); catalyst: transacylase Taz1p (CENPK1137D_1833)

Proteins
Glycerol-3-phosphate O-acyltransferase 2 (GPT2, P36148); Glycerol-3-phosphate O-acyltransferase 1 (SCT1, P32784); acyl-CoA:lyso-phospholipid acyltransferase (ALE1, Q08548); Probable 1-acyl-sn-glycerol-3-phosphate acyltransferase (SLC1, P33333); Lipase 4 (TGL4, P36165); Lysophosphatidic acid:oleoyl-CoA acyltransferase 1 (LOA1, Q06508); Lipase 5 (TGL5, Q12043); CDP-diacylglycerol--glycerol-3-phosphate 3-phosphatidyltransferase (PGS1, P25578); Phosphatidate cytidylyltransferase, mitochondrial (TAM41, P53230); Phosphatidylglycerophosphatase GEP4, mitochondrial (GEP4, P38812); Protein UPS1, mitochondrial (UPS1, Q05776); Mitochondrial distribution and morphology protein 34 (MDM34, P53083); Phosphatidate cytidylyltransferase (CDS1, P38221); Mitochondrial distribution and morphology protein 35 (MDM35, O60200); Maintenance of mitochondrial morphology protein 1 (MMM1, P41800); Mitochondrial distribution and morphology protein 10 (MDM10, P18409); Mitochondrial distribution and morphology protein 12 (MDM12, Q92328); Cardiolipin synthase (CMP-forming) (CRD1, Q07560); lipase Cldp1 (CENPK1137D_3078, N1P9W4); transacylase Taz1p (CENPK1137D_1833, N1NWI7)

Metabolites
(2E)-Hexadecenoyl-CoA; 1-MLCL(0:0/16:0/16:0/16:0); 1-palmitoylglycerol 3-phosphate; 2-MLCL(16:0/16:0/16:0/0:0); CDP-DG(10:0/16:1(11Z)); CDP-DG(20:1(11Z)/26:0); CL(10:0/16:1(11Z)/20:1(11Z)/26:0); Coenzyme A; Cytidine monophosphate; Cytidine triphosphate; Glycerol 3-phosphate; Glycerone phosphate; Hydrogen Ion; NADP; NADPH; PA(10:0/16:1(11Z)); PG(16:0/16:0); PGP(16:0/16:0); Palmityl-CoA; Phosphate; Pyrophosphate; Water

Summary
The biosynthesis of cardiolipin (CL) begins in the endoplasmic reticulum. Glycerone phosphate interacts with an NADPH resulting in the release of NADP and glycerol 3-phosphate. Glycerol 3-phosphate reacts with glycerol-3-phosphate O-acyltransferase resulting in the release of 1-acyl-sn-glycerol 3-phosphate (lysophosphatidic acid or LysoPA). The resulting compound reacts with an acyl-CoA via lysophosphatidate acyltransferase, resulting in the release of a phosphatidic acid (PA or 1,2-diacyl-sn-glycerol 3-phosphate). Phosphatidic acid is transported to the mitochondrial outer membrane. Once in, it gets transported into the mitochondrial inner membrane. The phosphatidic acid reacts with cytidine triphosphate through a phosphatidate cytidyltransferase resulting in the release of a CDP-diacylglycerol (CDP-DG). The resulting compound reacts with a glycerol 3-phosphate through a CDP-diacylglycerol-glycerol-3-phosphate 3-phosphatidyltransferase resulting in the release of cytidine monophosphate and phosphatidylglycerophosphate (PGP). PGP reacts with phosphatidylglycerophosphatase GEP4 resulting in the release of phosphatidylglycerol (PG). PG reacts with a CDP-DG through a cardiolipin synthase resulting in the release of CL and cytidine monophosphate. Cardiolipin remodelling begins with the removal of an acyl chain to form 1-monolysocardiolipin (1-MLCL) via the lipase Cld1p. This is followed by the enzyme Taz1p transferring an acyl chain from a phospholipid (e.g. phosphatidylcholine) to reform cardiolipin.

Pathway: Cardiolipin Biosynthesis CL(10:0/16:1(11Z)/20:1(11Z)/26:0) (SMP0004639, PW005437)